"Vitamins Cofactor Biosynthesis" in an organism or community that the file does not name
Subsystem of iPfu, Genome-scale metabolic model of Pyrococcus furiosus Strain DSM 3638 (zhanglab/GEM-iPfu), a genome-scale metabolic model of an organism or community that the file does not name. It holds 21 reactions and 17 genes.

- ATP + FMN -> Diphosphate + Flavin adenine dinucleotide oxidized (FAD) in the cytosol. ATP:FMN adenylyltransferase (EC 2.7.7.2), encoded by PF1116.
- H2O + Dihydroxyacetone phosphate (DHAP) <-> Phosphate + Dihydroxyacetone in the cytosol. Glycerone phosphate phosphohydrolase (EC 3.1.3.1, 3.1.3.2), encoded by PF1004.
- S-Adenosyl-L-methionine (SAM) + 5-amino-1-(5-phospho-D-ribosyl)imidazole -> Formate (For) + L-Methionine (Met-L) + CO + 4-Amino-2-methyl-5-phosphomethylpyrimidine + 5'-Deoxyadenosine in the cytosol. 5-amino-1-(5-phospho-D-ribosyl)imidazole formate-lyase (decarboxylating, 4-amino-2-methyl-5-phosphomethylpyrimidine-forming) (EC 4.1.99.17), encoded by PF1531. PMID 18953358, 24014032. "I found that \"ThiC can catalyze the conversion of AIR to HMP in vitro, but it is believed to produce 4-HMP-P in vivo. Full enzyme activity requires NADH, NADPH, and S-adenosyl-L-methionine (SAM)\", mentioned in metacyc [https://biocyc.org/gene?orgid=META&id=AT2G29630-MONOMER]. I also found references for ThiC [pmid:18953358, 24014032], a reference gene (CC_2029 from Caulobacter vibrioides) which support the R03472 by using SAM as a substrate, but it didn't mention which cofactor should be used."
- 3 H2O + 7,8-Dihydroneopterin 3'-triphosphate (H2NTP) <-> 3 Phosphate + 7,8-Dihydroneopterin (H2Neo) in the cytosol. 2-Amino-4-hydroxy-6-(erythro-1,2,3-trihydroxypropyl) dihydropteridine triphosphate phosphohydrolase (alkaline optimum) (EC 3.1.3.1), encoded by PF1004.
- 2-Oxoglutarate (Akg) + O-Phospho-4-hydroxy-L-threonine <-> L-Glutamic acid (Glu-L) + 2-Oxo-3-hydroxy-4-phosphobutanoate in the cytosol. O-Phospho-4-hydroxy-L-threonine:2-oxoglutarate aminotransferase (EC 2.6.1.52), encoded by PF1472. PMID 17071763. "change gene association from PF0071 to PF1472 based on PMID 17071763"
- 4 H2O + 4 ATP + 4 L-Glutamine (Gln-L) + Adenosyl cobyrinate diamide <-> 4 ADP + 4 Phosphate + 4 L-Glutamic acid (Glu-L) + adenosyl-cobyric acid in the cytosol. adenosylcobyric acid synthase (glutamine-hydrolysing) (EC 6.3.5.10), encoded by PF0301.
- NAD + L-Glycine (Gly-L) + Hydrogen sulfide <-> 3 H2O + Proton (H+) + Nicotinamide + ADP-5-ethyl-4-methylthiazole-2-carboxylate in the cytosol. Thiamine thiazole synthase (EC 2.4.2.59), encoded by PF1530. "KEGG R10685, change the sulfur donor C17023 to H2S C00283"
- ATP + Proton (H+) + Cob(I)yrinate a,c diamide <-> Inorganic triphosphate + Adenosyl cobyrinate diamide in the cytosol. ATP:cob(I)yrinic acid-a,c-diamide Cobeta-adenosyltransferase (EC 2.5.1.17), encoded by PF2038.
- ATP + Proton (H+) + Cobinamide <-> Inorganic triphosphate + Adenosyl cobinamide in the cytosol. ATP:cobinamide Cobeta-adenosyltransferase (EC 2.5.1.17), encoded by PF2038.
- ATP + Proton (H+) + Cob(I)alamin-HBI <-> Inorganic triphosphate + Adenosylcobalamin-HBI in the cytosol. cob(I)alamin-HBI adenosyltransferase, encoded by PF2038.
- Adenosine-GDP-cobinamide + N1-(alpha-D-ribosyl)-5-hydroxybenzimidazole <-> Proton (H+) + GMP + Adenosylcobalamin-HBI in the cytosol. Adenosylcobalamin 5-phosphate synthase, encoded by PF0299. PMID 9012808.
- Nicotinate D-ribonucleotide + 5-hydroxybenzimidazole <-> Proton (H+) + Nicotinate + N1-(5-Phospho-alpha-D-ribosyl)-5-hydroxybenzimidazole in the cytosol. Nicotinate-nucleotide 5-hydroxybenzimidazole phosphoribosyltransferase, encoded by PF0303.
- H2O + N1-(5-Phospho-alpha-D-ribosyl)-5-hydroxybenzimidazole <-> Phosphate + N1-(alpha-D-ribosyl)-5-hydroxybenzimidazole in the cytosol. alpha-ribazole 5-phosphate phosphatase, encoded by PF0294.
- H2O + Adenosyl cobinamide -> (R)-1-Aminopropan-2-ol + adenosyl-cobyric acid in the cytosol. adenosylcobinamide amidohydrolase (EC 3.5.1.90), encoded by PF0305. "pathway for the synthesis of adenosylcobinamide phosphate (AdoCbi-P). According to KEGG, archaea converts \"adenosylcobinamide (AdoCbi) into adenosylcobinamide phosphate (AdoCbi-P) in two steps. First, the amidohydrolase activity of CbiZ cleaves off the aminopropanol moiety of AdoCbi yielding adenosylcobyric acid (AdoCby); second, AdoCby is converted into AdoCbi-P by the action of EC 6.3.1.10, adenosylcobinamide-phosphate synthase (CbiB).\" So this is the first step of the pathway."
- H2O + ADP-5-ethyl-4-methylthiazole-2-carboxylate <-> AMP + 2-(2-Carboxy-4-methylthiazol-5-yl)ethyl phosphate in the cytosol. nudix hydrolase (no gene), no gene assigned.
- ATP + 1-Aminopropan-2-ol <-> ADP + D-1-Aminopropan-2-ol O-phosphate in the cytosol. aminopropanol phosphorylase, encoded by PF0294.
- ATP + L-Tyrosine (Tyr-L) + L-Cysteine (Cys-L) + 1-deoxy-D-xylulose 5-phosphate <-> H2O + CO2 + Diphosphate + AMP + L-Alanine (Ala-L) + 4-Methyl-5-(2-phosphoethyl)-thiazole + 4-Hydroxy-benzyl alcohol in the cytosol. thiazole phosphate synthesis, encoded by PF1487 and PF0009 and PF0164.
- H2O + Thiamine diphosphate <-> Phosphate + Thiamin monophosphate in the cytosol. Thiamin diphosphate phosphohydrolase (EC 3.6.1.15), encoded by PF0501.
- ATP + Thiamin monophosphate -> ADP + Thiamine diphosphate in the cytosol. ATP:thiamin-phosphate phosphotransferase (EC 2.7.4.16), encoded by PF1877.
- ADP + Thiamine diphosphate <-> AMP + Thiamin triphosphate in the cytosol. ADP:thiamin-diphosphate phosphotransferase (EC 2.7.4.3), encoded by PF1800.
- H2O + Thiamin monophosphate <-> Phosphate + Thiamine in the cytosol. thiamin monophosphate phosphohydrolase (EC 3.1.3.1, 3.1.3.2, 3.1.3.100), encoded by PF1004.

Genes: PF1116, PF0501, PF1877, PF1004, PF1531, PF1472, PF2038, PF0301, PF0305, PF1800, PF1530, PF0299, PF0294, PF0303, PF1487, PF0009, PF0164